AGORA2 Helicobacter pylori CCHI 33: Pyruvate metabolism
Organism: Helicobacter pylori CCHI 33
9 reactions and 17 genes.
Reactions are grouped by the subsystem they have in other AGORA2 strains.

1. Acetyl-CoA:carbon-dioxide ligase (ADP-forming) (ACCOACL), EC 6.4.1.2
   Acetyl-CoA + Carboxybiotin-carboxyl-carrier protein → Holocarboxylase (biotin covalent bound to Lys residue of apoC) + Malonyl-CoA  (cytoplasm)
   Genes: A608_RS05915 and A608_RS07885
   MetaNetX MNXR48676

2. acetate kinase (ACKr), EC 2.7.2.1
   Acetate + ATP ⇌ Acetyl phosphate + ADP  (cytoplasm)
   Genes: A608_RS07645 or WP_001920901.1
   MetaNetX MNXR390

3. phosphotransacetylase (PTAr), EC 2.3.1.8
   Acetyl-CoA + hydrogenphosphate ⇌ Acetyl phosphate + Coenzyme A  (cytoplasm)
   Genes: A608_RS07650 or WP_001920902.1
   MetaNetX MNXR4502

4. Acyl-CoA hydrolase (ACOAH)
   Acyl coenzyme A + Water ⇌ R total + Coenzyme A + 2 proton  (cytoplasm)
   Genes: A608_RS07565

5. (R)-Acetoin racemase (ACTNR)
   (R)-Acetoin ⇌ (S)-Acetoin  (cytoplasm)
   Genes: A608_RS10130 or WP_000861427.1

6. (S)-alpha-hydroxyglutarate dehydrogenase (AHGDH)
   Nicotinamide adenine dinucleotide + (S)-2-Hydroxyglutarate ⇌ 2-Oxoglutarate + proton + Nicotinamide adenine dinucleotide - reduced  (cytoplasm)
   Genes: WP_000285083.1

7. alcohol dehydrogenase (glycerol) (ALCD19), EC 1.1.1.1
   D-Glyceraldehyde + proton + Nicotinamide adenine dinucleotide - reduced ⇌ Glycerol + Nicotinamide adenine dinucleotide  (cytoplasm)
   Genes: A608_RS05150 or A608_RS10085
   MetaNetX MNXR68334

8. Hydroxyacylglutathione Hydrolase (GLYOX), EC 3.1.2.6
   Water + (R)-S-lactoylglutathionate(1-) → Reduced glutathione + proton + D-lactate  (cytoplasm)
   Genes: A608_RS07195
   Rhea 25248; KEGG R01736; MetaNetX MNXR100353

9. Pyruvate-flavodoxin oxidoreductase (EC 1.2.7.-) (POR4), EC 1.2.7.1
   Acetyl-CoA + Carbon dioxide + Reduced ferredoxin ⇌ Coenzyme A + Oxidized ferredoxin + proton + Pyruvate  (cytoplasm)
   Genes: A608_RS05120 or A608_RS05105 or A608_RS05110 or A608_RS05115
   MetaNetX MNXR84837